Membrane Lipid Metabolism in Orientia chuto str Dubai
Subsystem of EMBL GEMs Orientia chuto str Dubai, a genome-scale metabolic model of Orientia chuto str Dubai. It holds 9 reactions and 3 genes.
The model file names no subsystems; reactions are grouped by the subsystem or pathway that their identifiers have in BiGG, VMH, KEGG or MetaCyc, so a group may be only a fragment of its pathway.

1. Acetyl-CoA carboxylase, EC 6.4.1.2
   Acetyl-CoA + ATP + Bicarbonate -> ADP + H+ + Malonyl-CoA + Phosphate  (cytosol)

2. Malonyl-CoA-ACP transacylase, EC 2.3.1.86
   Acyl carrier protein + Malonyl-CoA <-> CoA + Malonyl-[acyl-carrier protein]  (cytosol)

3. Beta-ketoacyl-ACP synthase, EC 2.3.1.86
   Acetyl-ACP + H+ + Malonyl-[acyl-carrier protein] -> Acyl carrier protein + Acetoacetyl-ACP + CO2  (cytosol)
   Genes: WP_045797455.1

4. Acetyl-CoA ACP transacylase, EC 2.3.1.86
   Acyl carrier protein + Acetyl-CoA <-> Acetyl-ACP + CoA  (cytosol)
   Genes: WP_045797455.1

5. Beta-ketoacyl-ACP synthase (2), EC 2.3.1.180
   Acetyl-CoA + H+ + Malonyl-[acyl-carrier protein] -> Acetoacetyl-ACP + CO2 + CoA  (cytosol)
   Genes: WP_045797455.1

6. 3-hydroxy-myristoyl-ACP synthesis
   Dodecanoyl-ACP (n-C12:0ACP) + 2 H+ + Malonyl-[acyl-carrier protein] + NADPH -> (R)-3-Hydroxytetradecanoyl-[acyl-carrier protein] + Acyl carrier protein + CO2 + NADP+  (cytosol)
   Genes: WP_045797455.1 and WP_045797456.1

7. Malonyl-ACP decarboxylase, EC 4.1.1.87
   H+ + Malonyl-[acyl-carrier protein] -> Acetyl-ACP + CO2  (cytosol)
   Genes: WP_045797455.1

8. CDP-Diacylglycerol pyrophostatase (Ecoli)
   H2O + 0.02 CDPdiacylglycerol (E coli) -> CMP + 2 H+ + 0.02 Phosphatidate (E.coli)  (cytosol)

9. CDP-Diacylglycerol synthetase (Ecoli)
   CTP + H+ + 0.02 Phosphatidate (E.coli) <-> Diphosphate + 0.02 CDPdiacylglycerol (E coli)  (cytosol)
   Genes: WP_045797434.1

Genes: WP_045797455.1, WP_045797434.1, WP_045797456.1